Glyoxylate Metabolism in an organism or community that the file does not name
Subsystem of ST32133_grampos_2022gapclosed (jeremymchacon/comets_protocols), a genome-scale metabolic model of an organism or community that the file does not name. It holds 5 reactions and 6 genes.
The model file names no subsystems; reactions are grouped by the subsystem or pathway that their identifiers have in BiGG, VMH, KEGG or MetaCyc, so a group may be only a fragment of its pathway.

- 2 Glyoxylate + H+ → 2-Hydroxy-3-oxopropanoate + CO2 in the cytosol. Glyoxalate carboligase (EC 4.1.1.47), encoded by G_ST2676254782 or (G_ST2676248409 and ST2676250739).
- ATP + (R)-Glycerate → 3-Phospho-D-glycerate + ADP + H+ in the cytosol. Glycerate kinase (EC 2.7.1.31), encoded by ST2676254897.
- Glyoxylate + H+ + NADH → Glycolate + NAD+ in the cytosol. Glycolate dehydrogenase (NAD) (EC 1.1.1.79), encoded by G_ST2676248550 or ST2676254293.
- Glyoxylate + H+ + NADPH → Glycolate + NADP+ in the cytosol. Glycolate dehydrogenase (NADP) (EC 1.1.1.79), encoded by ST2676254293.
- ATP + CoA + Oxalate → AMP + Oxalyl-CoA + Diphosphate in the cytosol. OXACOAL (EC 6.2.1.8), no gene assigned.

Genes: G_ST2676254782, G_ST2676248409, ST2676250739, ST2676254897, G_ST2676248550, ST2676254293